One subsystem of Caulo (uditakankananonononono/mega27-02-virtual-cell), a genome-scale metabolic model of an organism or community that the file does not name: 11 reactions and 7 genes.
The model file names no subsystems; reactions are grouped by the subsystem or pathway that their identifiers have in BiGG, VMH, KEGG or MetaCyc, so a group may be only a fragment of its pathway.

reaction | equation | compartment | EC | gene rule | PMID
TNT nitroreductase 4 Hydroxylamino 2 6 dinitrotoluene | H+ + 2 NADPH + 2 4 6 Trinitrotoluene -> 4 Hydroxylamino 2 6 dinitrotoluene + H2O + 2 NADP+ | cytosol | - | CCNA_01879 or CCNA_02213 or CCNA_03179 | -
2 4 6 dinitrotoluene meisenheimer dihydrideTNT derived hydroxylamines condensation | 4 Hydroxylamino 2 6 dinitrotoluene + 2 4 6 trinitrotoluene Meisenheimer dihydride complex -> N N bis 3 5 dinitrotolyl amine + H2O + Nitrite | cytosol | - | none (spontaneous) | -
N N bis 3 5 dinitrotolyl  amine extrusion pump | N N bis 3 5 dinitrotolyl amine [cytosol] + H+ [periplasm] -> N N bis 3 5 dinitrotolyl amine [extracellular space] + H+ [cytosol] | several | - | CCNA_01261 and CCNA_01262 and CCNA_01863 | -
TNT nitroreductase 4 Hydroxylamino 2 6 dinitrotoluene | H+ + 2 NADH + 2 4 6 Trinitrotoluene -> 4 Hydroxylamino 2 6 dinitrotoluene + H2O + 2 NAD+ | cytosol | - | CCNA_01516 or CCNA_01879 | -
TNT nitroreductase 2 Hydroxylamino 4 6 dinitrotoluene | H+ + 2 NADPH + 2 4 6 Trinitrotoluene -> 2 Hydroxylamino 4 6 dinitrotoluene + H2O + 2 NADP+ | cytosol | - | CCNA_01879 or CCNA_02213 or CCNA_03179 | -
2 4 6 dinitrotoluene meisenheimer dihydrideTNT derived hydroxylamines condensation | 2 Hydroxylamino 4 6 dinitrotoluene + 2 4 6 trinitrotoluene Meisenheimer dihydride complex -> N 2 methyl 3 5 dinitrophenyl 4 methyl 3 5 dinitroaniline + H2O + Nitrite | cytosol | - | none (spontaneous) | -
N  2 methyl 3 5 dinitrophenyl  4 methyl 3 5 dinitroaniline extrusion pump | N 2 methyl 3 5 dinitrophenyl 4 methyl 3 5 dinitroaniline [cytosol] + H+ [periplasm] -> N 2 methyl 3 5 dinitrophenyl 4 methyl 3 5 dinitroaniline [extracellular space] + H+ [cytosol] | several | - | CCNA_01261 and CCNA_01262 and CCNA_01863 | -
TNT nitroreductase 2 Hydroxylamino 4 6 dinitrotoluene | H+ + 2 NADH + 2 4 6 Trinitrotoluene -> 2 Hydroxylamino 4 6 dinitrotoluene + H2O + 2 NAD+ | cytosol | - | CCNA_01879 | -
TNT nitroreductase Meisenheimer monohydride complex forming | H+ + NADPH + 2 2 4 6 Trinitrotoluene -> NADP+ + 2 2 4 6 Trinitrotoluene Meisenheimer monohydride complex | cytosol | - | CCNA_02213 | -
TNT nitroreductase Meisenheimer dihydride complex forming | H+ + NADPH + 2 2 4 6 Trinitrotoluene Meisenheimer monohydride complex -> NADP+ + 2 2 4 6 trinitrotoluene Meisenheimer dihydride complex | cytosol | - | CCNA_02213 | -
2 4 6 trinitrotoluene extrusion pump | H+ [periplasm] + 2 4 6 Trinitrotoluene [cytosol] -> H+ [cytosol] + 2 4 6 Trinitrotoluene [extracellular space] | several | - | CCNA_01261 and CCNA_01262 and CCNA_01863 | -

Genes: CCNA_01261, CCNA_01262, CCNA_01863, CCNA_01879, CCNA_02213, CCNA_03179, CCNA_01516

Subsystem: Xenobiotic tolerance